AGORA 1.03 Ruminococcus sp. SR1/5: Pyrimidine catabolism
Organism: Ruminococcus sp. SR1/5
11 reactions and 6 genes.

reaction | equation | compartment | EC | gene rule | PMID
DCMPDA: DCMP Deaminase | dCMP + Water + proton <=> dUMP + Ammonium | cytosol | 3.5.4.12 | 657323.3.peg.3330 | -
NTD1: 5-Nucleotidase (dUMP) | dUMP + Water => Deoxyuridine + hydrogenphosphate | cytosol | 3.1.3.5, 3.1.3.89 | 657323.3.peg.1102 | -
DUTPDP: DUTP Diphosphatase | dUTP + Water => dUMP + proton + Diphosphate | cytosol | 3.6.1.-, 3.6.1.23, 3.6.1.9 | 657323.3.peg.1500 | -
NTD3: 5-Nucleotidase (dCMP) | dCMP + Water => Deoxycytidine + hydrogenphosphate | cytosol | 3.1.3.5, 3.1.3.89 | 657323.3.peg.1102 | -
DCYTD: Deoxycytidine Deaminase | Deoxycytidine + Water + proton => Deoxyuridine + Ammonium | cytosol | 3.5.4.5 | 657323.3.peg.20 | -
NTD4: 5-Nucleotidase (CMP) | CMP + Water => Cytidine + hydrogenphosphate | cytosol | 3.1.3.5, 3.1.3.91 | 657323.3.peg.1102 | -
CYTD: Cytidine Deaminase | Cytidine + Water + proton => Ammonium + Uridine | cytosol | 3.5.4.5 | 657323.3.peg.20 | -
PYNP2r: Pyrimidine-Nucleoside Phosphorylase (Uracil) | hydrogenphosphate + Uridine <=> alpha-D-Ribose 1-phosphate + uracil | cytosol | 2.4.2.2, 2.4.2.3 | 657323.3.peg.19 | -
NTD5: 5-Nucleotidase (dTMP) | dTMP + Water => hydrogenphosphate + Thymidine | cytosol | 3.1.3.35, 3.1.3.5, 3.1.3.89 | 657323.3.peg.1102 | -
UP4GH: P1,P4-Bis(5-nucleosyl)-tetraphosphate nucleotidohydrolase | Water + P1,P4-Bis(5-uridyl) tetraphosphate; UppppU <=> 2 proton + UMP + UTP | cytosol | - | 657323.3.peg.1257 | -
NTD2: 5-Nucleotidase (UMP) | Water + UMP => hydrogenphosphate + Uridine | cytosol | 3.1.3.5 | 657323.3.peg.1102 | -